Lactococcus_lactis_subsp._lactis_Il1403_SEED_model (yw595/SEED): Cysteine and methionine metabolism
Organism: Lactococcus lactis subsp. lactis Il1403
9 reactions and 7 genes.
The model file names no subsystems; reactions are grouped by the subsystem or pathway that their identifiers have in BiGG, VMH, KEGG or MetaCyc, so a group may be only a fragment of its pathway.

1. O-Acetyl-L-homoserine acetate-lyase (adding methanethiol) (rxn00952_2), EC 2.5.1.49
   H2S + O-Acetyl-L-homoserine => Acetate + H+ + Homocysteine  (cytosol)
   Genes: peg.78

2. 5-Methyltetrahydrofolate:L-homocysteine S-methyltransferase (rxn00693_2), EC 2.1.1.14
   Homocysteine + 5-Methyltetrahydrofolate <=> L-Methionine + Tetrahydrofolate  (cytosol)
   Genes: peg.1290

3. ATP:L-methione S-adenosyltransferase (rxn00126_2), EC 2.5.1.6
   H2O + ATP + L-Methionine => Phosphate + PPi + S-Adenosyl-L-methionine  (cytosol)
   Genes: peg.1949

4. L-Methionine methanethiol-lyase (deaminating) (rxn00456_2), EC 4.4.1.11
   H2O + L-Methionine => NH3 + 2-Oxobutyrate + MTTL  (cytosol)
   Genes: unknown gene

5. 2-keto-4-methylthiobutyrate transamination (rxn05108_2), EC 2.6.1.5
   L-Glutamate + 4-methylthio 2-oxobutyrate <=> 2-Oxoglutarate + L-Methionine  (cytosol)
   Genes: unknown gene

6. S-Adenosyl-L-homocysteine hydrolase (rxn00141_2), EC 3.3.1.1
   H2O + S-Adenosyl-homocysteine <=> Homocysteine + Adenosine  (cytosol)
   Genes: unknown gene

7. serine O-acetyltransferase (rxn00423_2), EC 2.3.1.30
   Acetyl-CoA + L-Serine => CoA + O-Acetyl-L-serine  (cytosol)
   Genes: peg.1899

8. O3-Acetyl-L-serine acetate-lyase (adding hydrogen sulfide) (rxn00649_2), EC 2.5.1.65
   H2S + O-Acetyl-L-serine => Acetate + H+ + L-Cysteine  (cytosol)
   Genes: (peg.802) or (peg.555)

9. Succinyl-CoA:L-homoserine O-succinyltransferase (rxn01304_2), EC 2.3.1.46
   Succinyl-CoA + L-Homoserine => CoA + O-Succinyl-L-homoserine  (cytosol)
   Genes: peg.1965